A KEGG organism pathway
Organism: Dehalobacter restrictus (Prokaryotes > Bacteria > Clostridia > Dehalobacter) (part 3 of 5)
Projected from a reference pathway through KEGG orthologs, so not all of it need apply to this organism.

[Reaction sequence 36 (genes listed for only part of it)]
(2) 4-Phospho-L-aspartate <=> L-Aspartate 4-semialdehyde. Reaction R02291 (DEHRE_05745), as in step 2 of reaction sequence 6.
(3) L-Aspartate 4-semialdehyde <=> (2S,4S)-4-Hydroxy-2,3,4,5-tetrahydrodipicolinate. Reaction R10147 (DEHRE_05755), as in step 3 of reaction sequence 6.
(4) (2S,4S)-4-Hydroxy-2,3,4,5-tetrahydrodipicolinate <=> 2,3,4,5-Tetrahydrodipicolinate. Reaction R04198 (DEHRE_05730), as in step 4 of reaction sequence 6. Alternatively: Reaction R04199 (DEHRE_05730), as in step 4 of reaction sequence 6.
(5) 2,3,4,5-Tetrahydrodipicolinate <=> N-Succinyl-2-L-amino-6-oxoheptanedioate. Reaction R04365. No gene is listed for this step.
(6) N-Succinyl-2-L-amino-6-oxoheptanedioate <=> N-Succinyl-LL-2,6-diaminoheptanedioate. N-Succinyl-LL-2,6-diaminoheptanedioate + 2-Oxoglutarate <=> N-Succinyl-2-L-amino-6-oxoheptanedioate + L-Glutamate (R04475, EC 2.6.1.17). Catalysed by acetylornithine/N-succinyldiaminopimelate aminotransferase: DEHRE_02755.
(7) N-Succinyl-LL-2,6-diaminoheptanedioate <=> LL-2,6-Diaminoheptanedioate. N-Succinyl-LL-2,6-diaminoheptanedioate + H2O <=> Succinate + LL-2,6-Diaminoheptanedioate (R02734, EC 3.5.1.18). Catalysed by succinyl-diaminopimelate desuccinylase: DEHRE_05005.
(8) LL-2,6-Diaminoheptanedioate <=> meso-2,6-Diaminoheptanedioate. Reaction R02735 (DEHRE_11100), as in step 6 of reaction sequence 6.
(9) meso-2,6-Diaminoheptanedioate <=> L-Lysine. Reaction R00451 (DEHRE_06955), as in step 7 of reaction sequence 6.

[Reaction sequence 37 (genes listed for only part of it)]
(1) GTP <=> 2,5-Diamino-6-(5-phospho-D-ribosylamino)pyrimidin-4(3H)-one. GTP + 4 H2O <=> Formate + 2,5-Diamino-6-(5-phospho-D-ribosylamino)pyrimidin-4(3H)-one + 2 Orthophosphate (R00425, EC 3.5.4.25). Catalysed by 3,4-dihydroxy 2-butanone 4-phosphate synthase / GTP cyclohydrolase II: DEHRE_07160.
(2) 2,5-Diamino-6-(5-phospho-D-ribosylamino)pyrimidin-4(3H)-one <=> 5-Amino-6-(5'-phosphoribosylamino)uracil. 2,5-Diamino-6-(5-phospho-D-ribosylamino)pyrimidin-4(3H)-one + H2O <=> 5-Amino-6-(5'-phosphoribosylamino)uracil + Ammonia (R03459, EC 3.5.4.26). Catalysed by diaminohydroxyphosphoribosylaminopyrimidine deaminase / 5-amino-6-(5-phosphoribosylamino)uracil reductase: DEHRE_07170.
(3) 5-Amino-6-(5'-phosphoribosylamino)uracil <=> 5-Amino-6-(5'-phospho-D-ribitylamino)uracil. 5-Amino-6-(5'-phospho-D-ribitylamino)uracil + NADP+ <=> 5-Amino-6-(5'-phosphoribosylamino)uracil + NADPH + H+ (R03458, EC 1.1.1.193). Catalysed by diaminohydroxyphosphoribosylaminopyrimidine deaminase / 5-amino-6-(5-phosphoribosylamino)uracil reductase: DEHRE_07170.
(4) 5-Amino-6-(5'-phospho-D-ribitylamino)uracil <=> 5-Amino-6-(1-D-ribitylamino)uracil. Reaction R07280. No gene is listed for this step.
(5) New starting compound: D-Ribulose 5-phosphate <=> L-3,4-Dihydroxybutan-2-one 4-phosphate. D-Ribulose 5-phosphate <=> L-3,4-Dihydroxybutan-2-one 4-phosphate + Formate (R07281, EC 4.1.99.12). Catalysed by 3,4-dihydroxy 2-butanone 4-phosphate synthase / GTP cyclohydrolase II: DEHRE_07160.
(6) 5-Amino-6-(1-D-ribitylamino)uracil + L-3,4-Dihydroxybutan-2-one 4-phosphate <=> 6,7-Dimethyl-8-(D-ribityl)lumazine. 5-Amino-6-(1-D-ribitylamino)uracil + L-3,4-Dihydroxybutan-2-one 4-phosphate <=> 6,7-Dimethyl-8-(D-ribityl)lumazine + 2 H2O + Orthophosphate (R04457, EC 2.5.1.78). Catalysed by 6,7-dimethyl-8-ribityllumazine synthase: ribH (DEHRE_07155).
(7) 6,7-Dimethyl-8-(D-ribityl)lumazine <=> Riboflavin. 2 6,7-Dimethyl-8-(D-ribityl)lumazine <=> Riboflavin + 5-Amino-6-(1-D-ribitylamino)uracil (R00066, EC 2.5.1.9). Catalysed by riboflavin synthase: DEHRE_07165.
(8) Riboflavin <=> FMN. ATP + Riboflavin <=> ADP + FMN (R00549, EC 2.7.1.26). Catalysed by riboflavin kinase / FMN adenylyltransferase: DEHRE_05615.
(9) FMN <=> FAD. ATP + FMN <=> Diphosphate + FAD (R00161, EC 2.7.7.2). Catalysed by riboflavin kinase / FMN adenylyltransferase: DEHRE_05615.

[Reaction sequence 38]
(1) ADP <=> dADP. dADP + Thioredoxin disulfide + H2O <=> Thioredoxin + ADP (R02017, EC 1.17.4.1). Catalysed by ribonucleoside-diphosphate reductase alpha chain: DEHRE_13440.
(2) dADP <=> dATP. ATP + dADP <=> ADP + dATP (R01137, EC 2.7.4.6). Catalysed by nucleoside-diphosphate kinase: DEHRE_01050.
(3) New starting compound: GDP <=> dGDP. dGDP + Thioredoxin disulfide + H2O <=> GDP + Thioredoxin (R02019, EC 1.17.4.1). Catalysed by ribonucleoside-diphosphate reductase alpha chain: DEHRE_13440.
(4) dGDP <=> dGTP. ATP + dGDP <=> ADP + dGTP (R01857, EC 2.7.4.6). Catalysed by nucleoside-diphosphate kinase: DEHRE_01050.
(5) New starting compound: CDP <=> dCDP. dCDP + Thioredoxin disulfide + H2O <=> Thioredoxin + CDP (R02024, EC 1.17.4.1). Catalysed by ribonucleoside-diphosphate reductase alpha chain: DEHRE_13440.
(6) dCDP <=> dCTP. ATP + dCDP <=> ADP + dCTP (R02326, EC 2.7.4.6). Catalysed by nucleoside-diphosphate kinase: DEHRE_01050.
(7) New starting compound: UDP <=> dUDP. dUDP + Thioredoxin disulfide + H2O <=> Thioredoxin + UDP (R02018, EC 1.17.4.1). Catalysed by ribonucleoside-diphosphate reductase alpha chain: DEHRE_13440.
(8) dUDP <=> dUTP. ATP + dUDP <=> ADP + dUTP (R02331, EC 2.7.4.6). Catalysed by nucleoside-diphosphate kinase: DEHRE_01050.

[Reaction sequence 39 (genes listed for only part of it)]
(1) Uroporphyrinogen III <=> Precorrin 2. Reaction R03194 (DEHRE_14490), as in step 1 of reaction sequence 34.
(2) Precorrin 2 <=> Precorrin 3A. S-Adenosyl-L-methionine + Precorrin 2 <=> S-Adenosyl-L-homocysteine + Precorrin 3A + H+ (R03948, EC 2.1.1.130). Catalysed by precorrin-2/cobalt-factor-2 C20-methyltransferase: DEHRE_14525.
(3) Precorrin 3A <=> Precorrin 3B. Reaction R05217. No gene is listed for this step.
(4) Precorrin 3B <=> Precorrin 4. Reaction R05180. No gene is listed for this step.
(5) Precorrin 4 <=> Precorrin 5. S-Adenosyl-L-methionine + Precorrin 4 <=> S-Adenosyl-L-homocysteine + Precorrin 5 (R05181, EC 2.1.1.133). Catalysed by precorrin-4/cobalt-precorrin-4 C11-methyltransferase: cbiF.
(6) Precorrin 5 <=> Precorrin 6X. Reaction R05219. No gene is listed for this step.
(7) Precorrin 6X <=> Precorrin 6Y. Precorrin 6Y + NADP+ <=> Precorrin 6X + NADPH + H+ (R05150, EC 1.3.1.54). Catalysed by precorrin-6A/cobalt-precorrin-6A reductase: DEHRE_01400, DEHRE_14500.
(8) Precorrin 6Y <=> Precorrin 8X. 2 S-Adenosyl-L-methionine + Precorrin 6Y <=> 2 S-Adenosyl-L-homocysteine + Precorrin 8X + CO2 (R05149, EC 2.1.1.132). Catalysed by precorrin-6B C5,15-methyltransferase / cobalt-precorrin-6B C5,C15-methyltransferase: DEHRE_14470.
(9) Precorrin 8X <=> Hydrogenobyrinate (R05177, EC 5.4.99.61). Catalysed by precorrin-8X/cobalt-precorrin-8 methylmutase: cbiC.
(10) Hydrogenobyrinate <=> Hydrogenobyrinate a,c diamide. Hydrogenobyrinate + 2 L-Glutamine + 2 ATP + 2 H2O <=> Hydrogenobyrinate a,c diamide + 2 Orthophosphate + 2 L-Glutamate + 2 ADP (R05224, EC 6.3.5.9). Catalysed by cobyrinic acid a,c-diamide synthase: DEHRE_08175.
(11) Hydrogenobyrinate a,c diamide <=> Cob(II)yrinate a,c diamide. Hydrogenobyrinate a,c diamide + Cobalt ion + ATP + H2O <=> Cob(II)yrinate a,c diamide + Orthophosphate + ADP + H+ (R05227, EC 6.6.1.2). Catalysed by cobaltochelatase CobN: DEHRE_01455.

[Reaction sequence 40 (genes listed for only part of it)]
(1) L-Aspartate <=> 4-Phospho-L-aspartate. Reaction R00480 (DEHRE_05750), as in step 1 of reaction sequence 6.
(2) 4-Phospho-L-aspartate <=> L-Aspartate 4-semialdehyde. Reaction R02291 (DEHRE_05745), as in step 2 of reaction sequence 6.
(3) L-Aspartate 4-semialdehyde <=> L-Homoserine. Reaction R01773 (DEHRE_08955), as in step 3 of reaction sequence 13. Alternatively: Reaction R01775 (DEHRE_08955), as in step 3 of reaction sequence 13.
(4) L-Homoserine <=> O-Succinyl-L-homoserine. Succinyl-CoA + L-Homoserine <=> CoA + O-Succinyl-L-homoserine (R01777, EC 2.3.1.46). Catalysed by homoserine O-succinyltransferase/O-acetyltransferase: DEHRE_12450.
(5) O-Succinyl-L-homoserine <=> L-Cystathionine. Reaction R03260. No gene is listed for this step.
(6) From the product of step 3: L-Homoserine <=> O-Phospho-L-homoserine. Reaction R01771 (DEHRE_08965), as in step 4 of reaction sequence 13.
(7) O-Phospho-L-homoserine <=> L-Cystathionine. Reaction R13363. No gene is listed for this step.
(8) L-Cystathionine <=> L-Homocysteine. Reaction R01286. No gene is listed for this step.
(9) L-Homocysteine <=> L-Methionine. 5-Methyltetrahydrofolate + L-Homocysteine <=> Tetrahydrofolate + L-Methionine (R00946, EC 2.1.1.13). Catalysed by 5-methyltetrahydrofolate--homocysteine methyltransferase: DEHRE_12350.

[Reaction sequence 41 (genes listed for only part of it)]
(1) D-Glyceraldehyde 3-phosphate + Pyruvate <=> 1-Deoxy-D-xylulose 5-phosphate. Pyruvate + D-Glyceraldehyde 3-phosphate <=> 1-Deoxy-D-xylulose 5-phosphate + CO2 (R05636, EC 2.2.1.7). Catalysed by 1-deoxy-D-xylulose-5-phosphate synthase: DEHRE_06680.
(2) 1-Deoxy-D-xylulose 5-phosphate <=> 2-C-Methyl-D-erythritol 4-phosphate. 2-C-Methyl-D-erythritol 4-phosphate + NADP+ <=> 1-Deoxy-D-xylulose 5-phosphate + NADPH + H+ (R05688, EC 1.1.1.267). Catalysed by 1-deoxy-D-xylulose-5-phosphate reductoisomerase: DEHRE_05550.
(3) 2-C-Methyl-D-erythritol 4-phosphate <=> 4-(Cytidine 5'-diphospho)-2-C-methyl-D-erythritol. 2-C-Methyl-D-erythritol 4-phosphate + CTP <=> 4-(Cytidine 5'-diphospho)-2-C-methyl-D-erythritol + Diphosphate (R05633, EC 2.7.7.60). Catalysed by 2-C-methyl-D-erythritol 4-phosphate cytidylyltransferase / 2-C-methyl-D-erythritol 2,4-cyclodiphosphate synthase: DEHRE_02380.
(4) 4-(Cytidine 5'-diphospho)-2-C-methyl-D-erythritol <=> 2-Phospho-4-(cytidine 5'-diphospho)-2-C-methyl-D-erythritol. 4-(Cytidine 5'-diphospho)-2-C-methyl-D-erythritol + ATP <=> 2-Phospho-4-(cytidine 5'-diphospho)-2-C-methyl-D-erythritol + ADP (R05634, EC 2.7.1.148). Catalysed by 4-diphosphocytidyl-2-C-methyl-D-erythritol kinase: DEHRE_00935.
(5) 2-Phospho-4-(cytidine 5'-diphospho)-2-C-methyl-D-erythritol <=> 2-C-Methyl-D-erythritol 2,4-cyclodiphosphate. 2-Phospho-4-(cytidine 5'-diphospho)-2-C-methyl-D-erythritol <=> 2-C-Methyl-D-erythritol 2,4-cyclodiphosphate + CMP (R05637, EC 4.6.1.12). Catalysed by 2-C-methyl-D-erythritol 4-phosphate cytidylyltransferase / 2-C-methyl-D-erythritol 2,4-cyclodiphosphate synthase: DEHRE_02380.
(6) 2-C-Methyl-D-erythritol 2,4-cyclodiphosphate <=> 1-Hydroxy-2-methyl-2-butenyl 4-diphosphate. 2-C-Methyl-D-erythritol 2,4-cyclodiphosphate + 2 Reduced ferredoxin <=> 1-Hydroxy-2-methyl-2-butenyl 4-diphosphate + H2O + 2 Oxidized ferredoxin (R08689, EC 1.17.7.1). Catalysed by (E)-4-hydroxy-3-methylbut-2-enyl-diphosphate synthase: DEHRE_05560. Alternatively: 1-Hydroxy-2-methyl-2-butenyl 4-diphosphate + H2O + Oxidized flavodoxin <=> 2-C-Methyl-D-erythritol 2,4-cyclodiphosphate + Reduced flavodoxin (R10859, EC 1.17.7.3). Catalysed by (E)-4-hydroxy-3-methylbut-2-enyl-diphosphate synthase: DEHRE_05560.
(7) 1-Hydroxy-2-methyl-2-butenyl 4-diphosphate <=> Isopentenyl diphosphate. Reaction R05884. No gene is listed for this step.
(8) Isopentenyl diphosphate <=> Dimethylallyl diphosphate. Reaction R01123. No gene is listed for this step.

[Reaction sequence 42 (genes listed for only part of it)]
(1) L-Glutamyl-tRNA(Glu) <=> (S)-4-Amino-5-oxopentanoate. L-Glutamyl-tRNA(Glu) + NADPH + H+ <=> (S)-4-Amino-5-oxopentanoate + tRNA(Glu) + NADP+ (R04109, EC 1.2.1.70). Catalysed by glutamyl-tRNA reductase: DEHRE_14510.
(2) (S)-4-Amino-5-oxopentanoate <=> 5-Aminolevulinate. 5-Aminolevulinate <=> (S)-4-Amino-5-oxopentanoate (R02272, EC 5.4.3.8). Catalysed by glutamate-1-semialdehyde 2,1-aminomutase: DEHRE_14480.
(3) 5-Aminolevulinate <=> Porphobilinogen. 2 5-Aminolevulinate <=> Porphobilinogen + 2 H2O (R00036, EC 4.2.1.24). Catalysed by porphobilinogen synthase: DEHRE_14485.
(4) Porphobilinogen <=> Hydroxymethylbilane. 4 Porphobilinogen + H2O <=> Hydroxymethylbilane + 4 Ammonia (R00084, EC 2.5.1.61). Catalysed by hydroxymethylbilane synthase: DEHRE_14495.
(5) Hydroxymethylbilane <=> Uroporphyrinogen III. Hydroxymethylbilane <=> Uroporphyrinogen III + H2O (R03165, EC 4.2.1.75). Catalysed by uroporphyrinogen III methyltransferase / synthase: DEHRE_14490.
(6) Uroporphyrinogen III <=> Precorrin 2. Reaction R03194 (DEHRE_14490), as in step 1 of reaction sequence 34.
(7) Precorrin 2 <=> Sirohydrochlorin. Reaction R03947. No gene is listed for this step.
(8) Sirohydrochlorin <=> Siroheme. Siroheme + 2 H+ <=> Fe2+ + Sirohydrochlorin (R02864, EC 4.99.1.4). Catalysed by sirohydrochlorin ferrochelatase: DEHRE_14475.

[Reaction sequence 43 (genes listed for only part of it)]
(1) Phosphoenolpyruvate + D-Erythrose 4-phosphate <=> 2-Dehydro-3-deoxy-D-arabino-heptonate 7-phosphate. Phosphoenolpyruvate + D-Erythrose 4-phosphate + H2O <=> 2-Dehydro-3-deoxy-D-arabino-heptonate 7-phosphate + Orthophosphate (R01826, EC 2.5.1.54). Catalysed by 3-deoxy-7-phosphoheptulonate synthase: DEHRE_04950.
(2) 2-Dehydro-3-deoxy-D-arabino-heptonate 7-phosphate <=> 3-Dehydroquinate. 2-Dehydro-3-deoxy-D-arabino-heptonate 7-phosphate <=> 3-Dehydroquinate + Orthophosphate (R03083, EC 4.2.3.4). Catalysed by 3-dehydroquinate synthase: DEHRE_06480.
(3) 3-Dehydroquinate <=> 3-Dehydroshikimate. 3-Dehydroquinate <=> 3-Dehydroshikimate + H2O (R03084, EC 4.2.1.10). Catalysed by 3-dehydroquinate dehydratase II: DEHRE_06555.
(4) 3-Dehydroshikimate <=> Shikimate. Reaction R02413. No gene is listed for this step.
(5) Shikimate <=> Shikimate 3-phosphate. ATP + Shikimate <=> ADP + Shikimate 3-phosphate (R02412, EC 2.7.1.71). Catalysed by shikimate kinase: DEHRE_06475.
(6) Shikimate 3-phosphate <=> 5-O-(1-Carboxyvinyl)-3-phosphoshikimate. Phosphoenolpyruvate + Shikimate 3-phosphate <=> Orthophosphate + 5-O-(1-Carboxyvinyl)-3-phosphoshikimate (R03460, EC 2.5.1.19). Catalysed by 3-phosphoshikimate 1-carboxyvinyltransferase: DEHRE_04960.
(7) 5-O-(1-Carboxyvinyl)-3-phosphoshikimate <=> Chorismate. 5-O-(1-Carboxyvinyl)-3-phosphoshikimate <=> Chorismate + Orthophosphate (R01714, EC 4.2.3.5). Catalysed by chorismate synthase: DEHRE_04965.

[Reaction sequence 44]
(1) L-Glutamine <=> Carbamoyl phosphate. 2 ATP + L-Glutamine + HCO3- + H2O <=> 2 ADP + Orthophosphate + L-Glutamate + Carbamoyl phosphate (R00575, EC 6.3.5.5). Catalysed by carbamoyl-phosphate synthase large subunit: DEHRE_04280, carB (DEHRE_04375), DEHRE_11145; carbamoyl-phosphate synthase small subunit: DEHRE_04275, DEHRE_11150.
(2) Carbamoyl phosphate <=> N-Carbamoyl-L-aspartate. Carbamoyl phosphate + L-Aspartate <=> Orthophosphate + N-Carbamoyl-L-aspartate (R01397, EC 2.1.3.2). Catalysed by aspartate carbamoyltransferase catalytic subunit: pyrB (DEHRE_11160).
(3) N-Carbamoyl-L-aspartate <=> (S)-Dihydroorotate. (S)-Dihydroorotate + H2O <=> N-Carbamoyl-L-aspartate (R01993, EC 3.5.2.3). Catalysed by dihydroorotase: DEHRE_11155.
(4) (S)-Dihydroorotate <=> Orotate. (S)-Dihydroorotate + NAD+ <=> Orotate + H+ + NADH (R01869, EC 1.3.1.14). Catalysed by dihydroorotate dehydrogenase electron transfer subunit: DEHRE_11140; dihydroorotate dehydrogenase (NAD+) catalytic subunit: DEHRE_11135.
(5) Orotate + 5-Phospho-alpha-D-ribose 1-diphosphate <=> Orotidine 5'-phosphate. Orotidine 5'-phosphate + Diphosphate <=> Orotate + 5-Phospho-alpha-D-ribose 1-diphosphate (R01870, EC 2.4.2.10). Catalysed by orotate phosphoribosyltransferase: DEHRE_11115.
(6) Orotidine 5'-phosphate <=> UMP. Orotidine 5'-phosphate <=> UMP + CO2 (R00965, EC 4.1.1.23). Catalysed by orotidine-5'-phosphate decarboxylase: DEHRE_11130.

[Reaction sequence 45 (genes listed for only part of it)]
(1) Malonyl-[acyl-carrier protein] <=> Malonyl-[acp] methyl ester. Reaction R09543. No gene is listed for this step.
(2) Malonyl-[acp] methyl ester <=> 3-Ketoglutaryl-[acp] methyl ester. Malonyl-[acp] methyl ester + Malonyl-[acyl-carrier protein] <=> 3-Ketoglutaryl-[acp] methyl ester + CO2 + Acyl-carrier protein (R10115, EC 2.3.1.179). Catalysed by 3-oxoacyl-[acyl-carrier-protein] synthase II: DEHRE_13360.
(3) 3-Ketoglutaryl-[acp] methyl ester <=> 3-Hydroxyglutaryl-[acp] methyl ester. 3-Ketoglutaryl-[acp] methyl ester + NADPH + H+ <=> 3-Hydroxyglutaryl-[acp] methyl ester + NADP+ (R10116, EC 1.1.1.100). Catalysed by 3-oxoacyl-[acyl-carrier protein] reductase: DEHRE_13365.
(4) 3-Hydroxyglutaryl-[acp] methyl ester <=> Enoylglutaryl-[acp] methyl ester. 3-Hydroxyglutaryl-[acp] methyl ester <=> Enoylglutaryl-[acp] methyl ester + H2O (R10117, EC 4.2.1.59). Catalysed by 3-hydroxyacyl-[acyl-carrier-protein] dehydratase: DEHRE_13350.
(5) Enoylglutaryl-[acp] methyl ester <=> Glutaryl-[acp] methyl ester. Reaction R10118. No gene is listed for this step.
(6) Glutaryl-[acp] methyl ester <=> 3-Ketopimeloyl-[acp] methyl ester. Glutaryl-[acp] methyl ester + Malonyl-[acyl-carrier protein] <=> 3-Ketopimeloyl-[acp] methyl ester + CO2 + Acyl-carrier protein (R10119, EC 2.3.1.179). Catalysed by 3-oxoacyl-[acyl-carrier-protein] synthase II: DEHRE_13360.
(7) 3-Ketopimeloyl-[acp] methyl ester <=> 3-Hydroxypimeloyl-[acp] methyl ester. 3-Ketopimeloyl-[acp] methyl ester + NADPH + H+ <=> 3-Hydroxypimeloyl-[acp] methyl ester + NADP+ (R10120, EC 1.1.1.100). Catalysed by 3-oxoacyl-[acyl-carrier protein] reductase: DEHRE_13365.
(8) 3-Hydroxypimeloyl-[acp] methyl ester <=> Enoylpimeloyl-[acp] methyl ester. 3-Hydroxypimeloyl-[acp] methyl ester <=> Enoylpimeloyl-[acp] methyl ester + H2O (R10121, EC 4.2.1.59). Catalysed by 3-hydroxyacyl-[acyl-carrier-protein] dehydratase: DEHRE_13350.
(9) Enoylpimeloyl-[acp] methyl ester <=> Pimeloyl-[acyl-carrier protein] methyl ester. Reaction R10122. No gene is listed for this step.
(10) Pimeloyl-[acyl-carrier protein] methyl ester <=> Pimeloyl-[acyl-carrier protein]. Reaction R09725. No gene is listed for this step.

[Reaction sequence 46 (genes listed for only part of it)]
(1) UDP <=> dUDP. Reaction R02018 (DEHRE_13440), as in step 7 of reaction sequence 38.
(2) dUDP <=> dUTP. Reaction R02331 (DEHRE_01050), as in step 8 of reaction sequence 38.
(3) dUTP <=> dUMP. dUTP + H2O <=> dUMP + Diphosphate (R02100, EC 3.6.1.23). Catalysed by dUTP diphosphatase: DEHRE_05645.
(4) dUMP <=> dTMP. Reaction R02101 or R06613. No gene is listed for this step.
(5) dTMP <=> dTDP. ATP + dTMP <=> ADP + dTDP (R02094, EC 2.7.4.9). Catalysed by dTMP kinase: DEHRE_08570.
(6) dTDP <=> dTTP. ATP + dTDP <=> ADP + dTTP (R02093, EC 2.7.4.6). Catalysed by nucleoside-diphosphate kinase: DEHRE_01050.

[Reaction sequence 47 (genes listed for only part of it)]
(1) L-Valine <=> 3-Methyl-2-oxobutanoic acid. Reaction R01214 (DEHRE_08950), as in step 5 of reaction sequence 2.
(2) 3-Methyl-2-oxobutanoic acid <=> 2-Dehydropantoate. 5,10-Methylenetetrahydrofolate + 3-Methyl-2-oxobutanoic acid + H2O <=> Tetrahydrofolate + 2-Dehydropantoate (R01226, EC 2.1.2.11). Catalysed by 3-methyl-2-oxobutanoate hydroxymethyltransferase: DEHRE_08505, DEHRE_14070.
(3) 2-Dehydropantoate <=> (R)-Pantoate. Reaction R02472. No gene is listed for this step.
(4) New starting compound: L-Aspartate <=> beta-Alanine. L-Aspartate <=> beta-Alanine + CO2 (R00489, EC 4.1.1.11). Catalysed by aspartate 1-decarboxylase: DEHRE_01090.
(5) (R)-Pantoate + beta-Alanine <=> Pantothenate. ATP + (R)-Pantoate + beta-Alanine <=> AMP + Diphosphate + Pantothenate (R02473, EC 6.3.2.1). Catalysed by pantoate--beta-alanine ligase: DEHRE_01085.

[Reaction sequence 48 (genes listed for only part of it)]
(1) AMP <=> IMP. Reaction R00181. No gene is listed for this step.
(2) IMP <=> Inosine. IMP + H2O <=> Inosine + Orthophosphate (R01126, EC 3.1.3.5). Catalysed by 5'/3'-nucleotidase: DEHRE_08450.
(3) From the substrate of step 1: AMP <=> Adenosine. AMP + H2O <=> Adenosine + Orthophosphate (R00183, EC 3.1.3.5). Catalysed by 5'/3'-nucleotidase: DEHRE_08450.
(4) Adenosine <=> Inosine. Adenosine + H2O <=> Inosine + Ammonia (R01560, EC 3.5.4.4). Catalysed by purine-nucleoside/S-methyl-5'-thioadenosine phosphorylase / adenosine deaminase: DEHRE_11210.
(5) Inosine <=> Hypoxanthine. Inosine + Orthophosphate <=> Hypoxanthine + alpha-D-Ribose 1-phosphate (R01863, EC 2.4.2.1). Catalysed by purine-nucleoside phosphorylase: DEHRE_06750; purine-nucleoside/S-methyl-5'-thioadenosine phosphorylase / adenosine deaminase: DEHRE_11210.
(6) Hypoxanthine <=> Xanthine. Reaction R01768 or R01769. No gene is listed for this step.
(7) Xanthine <=> Urate. Reaction R02103 or R02107. No gene is listed for this step.

[Reaction sequence 49]
(1) Chorismate <=> Prephenate (R01715, EC 5.4.99.5). Catalysed by chorismate mutase: DEHRE_09390; chorismate mutase / prephenate dehydratase: DEHRE_04970.
(2) Prephenate <=> Phenylpyruvate. Prephenate <=> Phenylpyruvate + H2O + CO2 (R01373, EC 4.2.1.51). Catalysed by chorismate mutase / prephenate dehydratase: DEHRE_04970.
(3) Phenylpyruvate <=> L-Phenylalanine. L-Phenylalanine + 2-Oxoglutarate <=> Phenylpyruvate + L-Glutamate (R00694, EC 2.6.1.1, 2.6.1.9). Catalysed by aspartate aminotransferase: DEHRE_02775; histidinol-phosphate aminotransferase: DEHRE_10985; aspartate aminotransferase: DEHRE_13595.

[Reaction sequence 50]
(1) Chorismate <=> Prephenate. Reaction R01715 (DEHRE_09390, DEHRE_04970), as in step 1 of reaction sequence 49.
(2) Prephenate <=> 3-(4-Hydroxyphenyl)pyruvate. Prephenate + NAD+ <=> 3-(4-Hydroxyphenyl)pyruvate + CO2 + NADH + H+ (R01728, EC 1.3.1.12). Catalysed by prephenate dehydrogenase: DEHRE_04955.
(3) 3-(4-Hydroxyphenyl)pyruvate <=> L-Tyrosine. L-Tyrosine + 2-Oxoglutarate <=> 3-(4-Hydroxyphenyl)pyruvate + L-Glutamate (R00734, EC 2.6.1.1, 2.6.1.9). Catalysed by aspartate aminotransferase: DEHRE_02775; histidinol-phosphate aminotransferase: DEHRE_10985; aspartate aminotransferase: DEHRE_13595.

[Reaction sequence 51]
(1) Dimethylallyl diphosphate + Isopentenyl diphosphate <=> Geranyl diphosphate. Dimethylallyl diphosphate + Isopentenyl diphosphate <=> Diphosphate + Geranyl diphosphate (R01658, EC 2.5.1.1). Catalysed by geranylgeranyl diphosphate synthase, type II: DEHRE_06665.
(2) Geranyl diphosphate + Isopentenyl diphosphate <=> trans,trans-Farnesyl diphosphate. Geranyl diphosphate + Isopentenyl diphosphate <=> Diphosphate + trans,trans-Farnesyl diphosphate (R02003, EC 2.5.1.10). Catalysed by geranylgeranyl diphosphate synthase, type II: DEHRE_06665.
(3) trans,trans-Farnesyl diphosphate + Isopentenyl diphosphate <=> Geranylgeranyl diphosphate. trans,trans-Farnesyl diphosphate + Isopentenyl diphosphate <=> Diphosphate + Geranylgeranyl diphosphate (R02061, EC 2.5.1.29). Catalysed by geranylgeranyl diphosphate synthase, type II: DEHRE_06665.

[Reaction sequence 52 (genes listed for only part of it)]
(1) Pyruvate <=> (R)-2-Methylmalate. Reaction R07399. No gene is listed for this step.
(2) (R)-2-Methylmalate <=> 2-Methylmaleate. (R)-2-Methylmalate <=> 2-Methylmaleate + H2O (R03896, EC 4.2.1.35). Catalysed by 3-isopropylmalate/(R)-2-methylmalate dehydratase large subunit: DEHRE_08920; 3-isopropylmalate/(R)-2-methylmalate dehydratase small subunit: leuD.
(3) 2-Methylmaleate <=> D-erythro-3-Methylmalate. 2-Methylmaleate + H2O <=> D-erythro-3-Methylmalate (R03898, EC 4.2.1.35). Catalysed by 3-isopropylmalate/(R)-2-methylmalate dehydratase large subunit: DEHRE_08920; 3-isopropylmalate/(R)-2-methylmalate dehydratase small subunit: leuD.
(4) D-erythro-3-Methylmalate <=> 2-Oxobutanoate. 2-Oxobutanoate + CO2 + NADH + H+ <=> D-erythro-3-Methylmalate + NAD+ (R00994, EC 1.1.1.85). Catalysed by 3-isopropylmalate dehydrogenase: DEHRE_08910.

[Reaction sequence 53 (genes listed for only part of it)]
(1) 3-Phospho-D-glycerate <=> 3-Phosphonooxypyruvate. 3-Phospho-D-glycerate + NAD+ <=> 3-Phosphonooxypyruvate + NADH + H+ (R01513, EC 1.1.1.95). Catalysed by D-3-phosphoglycerate dehydrogenase / 2-oxoglutarate reductase: DEHRE_01165, DEHRE_05425.
(2) 3-Phosphonooxypyruvate <=> O-Phospho-L-serine. O-Phospho-L-serine + 2-Oxoglutarate <=> 3-Phosphonooxypyruvate + L-Glutamate (R04173, EC 2.6.1.52). Catalysed by phosphoserine aminotransferase: DEHRE_01160.
(3) O-Phospho-L-serine <=> L-Serine. Reaction R00582. No gene is listed for this step.

[Reaction sequence 54 (genes listed for only part of it)]
(1) L-Methionine <=> S-Adenosyl-L-methionine. Orthophosphate + Diphosphate + S-Adenosyl-L-methionine <=> ATP + L-Methionine + H2O (R00177, EC 2.5.1.6). Catalysed by S-adenosylmethionine synthetase: DEHRE_11065.
(2) S-Adenosyl-L-methionine <=> S-Adenosyl-L-homocysteine. Reaction R04858. No gene is listed for this step.
(3) S-Adenosyl-L-homocysteine <=> L-Homocysteine. S-Adenosyl-L-homocysteine + H2O <=> Adenosine + L-Homocysteine (R00192, EC 3.13.2.1). Catalysed by adenosylhomocysteinase: DEHRE_06290.
(4) L-Serine + L-Homocysteine <=> L-Cystathionine. Reaction R01290. No gene is listed for this step.

[Reaction sequence 55 (genes listed for only part of it)]
(1) L-Arginine <=> Agmatine. L-Arginine <=> Agmatine + CO2 (R00566, EC 4.1.1.19). Catalysed by arginine decarboxylase: DEHRE_01520.
(2) Agmatine <=> Putrescine. Reaction R01157. No gene is listed for this step.
(3) New starting compound: S-Adenosyl-L-methionine <=> S-Adenosylmethioninamine. Reaction R00178. No gene is listed for this step.
(4) S-Adenosylmethioninamine + Putrescine <=> Spermidine. S-Adenosylmethioninamine + Putrescine <=> 5'-Methylthioadenosine + Spermidine (R01920, EC 2.5.1.16). Catalysed by spermidine synthase: DEHRE_01525.

[Reaction sequence 56 (genes listed for only part of it)]
(1) alpha-D-Glucose <=> alpha-D-Glucose 6-phosphate. Reaction R01786 or R02189. No gene is listed for this step.
(2) alpha-D-Glucose 6-phosphate <=> D-Glucose 1-phosphate. D-Glucose 1-phosphate <=> alpha-D-Glucose 6-phosphate (R00959, EC 5.4.2.2). Catalysed by phosphoglucomutase: DEHRE_13735.
(3) D-Glucose 1-phosphate <=> UDP-glucose. UTP + D-Glucose 1-phosphate <=> Diphosphate + UDP-glucose (R00289, EC 2.7.7.9). Catalysed by UTP--glucose-1-phosphate uridylyltransferase: DEHRE_09745, DEHRE_13290.

[Reaction sequence 57 (genes listed for only part of it)]
(1) D-Glucose 1-phosphate <=> dTDP-glucose. dTTP + D-Glucose 1-phosphate <=> Diphosphate + dTDP-glucose (R02328, EC 2.7.7.24). Catalysed by glucose-1-phosphate thymidylyltransferase: DEHRE_11700.
(2) dTDP-glucose <=> dTDP-4-oxo-6-deoxy-D-glucose. dTDP-glucose <=> dTDP-4-oxo-6-deoxy-D-glucose + H2O (R06513, EC 4.2.1.46). Catalysed by dTDP-glucose 4,6-dehydratase: DEHRE_11695.
(3) dTDP-4-oxo-6-deoxy-D-glucose <=> dTDP-4-dehydro-beta-L-rhamnose. Reaction R06514. No gene is listed for this step.
(4) dTDP-4-dehydro-beta-L-rhamnose <=> dTDP-L-rhamnose. Reaction R02777. No gene is listed for this step.

[Reaction sequence 58 (genes listed for only part of it)]
(1) GMP <=> Guanosine. GMP + H2O <=> Guanosine + Orthophosphate (R01227, EC 3.1.3.5). Catalysed by 5'/3'-nucleotidase: DEHRE_08450.
(2) Guanosine <=> Guanine. Guanosine + Orthophosphate <=> Guanine + alpha-D-Ribose 1-phosphate (R02147, EC 2.4.2.1). Catalysed by purine-nucleoside phosphorylase: DEHRE_06750; purine-nucleoside/S-methyl-5'-thioadenosine phosphorylase / adenosine deaminase: DEHRE_11210.
(3) Guanine <=> Xanthine. Reaction R01676. No gene is listed for this step.
(4) Xanthine <=> Urate. Reaction R02103 or R02107. No gene is listed for this step.

[Further reactions]
- 2-Hydroxymuconate <=> gamma-Oxalocrotonate (R03966, EC 5.3.2.6). Catalysed by 4-oxalocrotonate tautomerase: DEHRE_09535.
- 4-Hydroxy-2-oxopentanoate <=> Pyruvate + Acetaldehyde. Acetaldehyde + Pyruvate <=> 4-Hydroxy-2-oxopentanoate (R00750, EC 4.1.3.39). Catalysed by 4-hydroxy 2-oxovalerate aldolase: DEHRE_07000.
- 2-Hydroxy-5-methyl-cis,cis-muconate <=> 2-Oxo-5-methyl-cis-muconate (R05389, EC 5.3.2.6). Catalysed by 4-oxalocrotonate tautomerase: DEHRE_09535.
- 2-Oxoglutarate + Acetyl-CoA <=> (R)-2-Hydroxybutane-1,2,4-tricarboxylate. Acetyl-CoA + H2O + 2-Oxoglutarate <=> (R)-2-Hydroxybutane-1,2,4-tricarboxylate + CoA (R00271, EC 2.3.3.14). Catalysed by homocitrate synthase NifV: aksA (DEHRE_10895).
- 2-Oxoglutarate <=> L-Glutamate. L-Glutamate + NADP+ + H2O <=> 2-Oxoglutarate + Ammonia + NADPH + H+ (R00248, EC 1.4.1.13, 1.4.1.4). Catalysed by glutamate dehydrogenase (NADP+): DEHRE_12070; glutamate synthase (NADPH) large chain: DEHRE_12065; glutamate synthase (NADPH) small chain: DEHRE_12060.
- 5'-Methylthioadenosine <=> S-Methyl-5-thio-D-ribose 1-phosphate. 5'-Methylthioadenosine + Orthophosphate <=> Adenine + S-Methyl-5-thio-D-ribose 1-phosphate (R01402, EC 2.4.2.28). Catalysed by purine-nucleoside/S-methyl-5'-thioadenosine phosphorylase / adenosine deaminase: DEHRE_11210.
- S-Methyl-5-thio-D-ribose 1-phosphate <=> S-Methyl-5-thio-D-ribulose 1-phosphate (R04420, EC 5.3.1.23). Catalysed by methylthioribose-1-phosphate isomerase: mtnA (DEHRE_05270).
- L-2-Aminoadipate <=> 2-Oxoadipate. L-2-Aminoadipate + 2-Oxoglutarate <=> 2-Oxoadipate + L-Glutamate (R01939, EC 2.6.1.39). Catalysed by 2-aminoadipate transaminase: DEHRE_07995.
- Glycine <=> L-Serine. 5,10-Methylenetetrahydrofolate + Glycine + H2O <=> Tetrahydrofolate + L-Serine (R00945, EC 2.1.2.1). Catalysed by glycine hydroxymethyltransferase: glyA (DEHRE_14260).
- L-Serine <=> Hydroxypyruvate. L-Serine + Glyoxylate <=> Hydroxypyruvate + Glycine (R00588, EC 2.6.1.45). Catalysed by alanine-glyoxylate transaminase / serine-glyoxylate transaminase / serine-pyruvate transaminase: DEHRE_14375.
- Hydroxypyruvate <=> D-Glycerate. D-Glycerate + NAD+ <=> Hydroxypyruvate + NADH + H+ (R01388, EC 1.1.1.29). Catalysed by glycerate dehydrogenase: DEHRE_09270.
- D-Glycerate <=> 2-Phospho-D-glycerate. D-Glycerate + ATP <=> 2-Phospho-D-glycerate + ADP (R08572, EC 2.7.1.165). Catalysed by glycerate 2-kinase: DEHRE_09275.
- alpha-D-Glucose 6-phosphate <=> beta-D-Glucose 6-phosphate (R02739, EC 5.3.1.9). Catalysed by glucose-6-phosphate isomerase: pgi.
- L-Glutamate <=> L-Glutamyl-tRNA(Glu). tRNA(Glu) + L-Glutamate + ATP <=> L-Glutamyl-tRNA(Glu) + Diphosphate + AMP (R05578, EC 6.1.1.24). Catalysed by nondiscriminating glutamyl-tRNA synthetase: gltX (DEHRE_02385).
- Glyoxylate + L-Glutamate <=> 2-Oxoglutarate + Glycine. Glycine + 2-Oxoglutarate <=> Glyoxylate + L-Glutamate (R00372, EC 2.6.1.44, 2.6.1.-). Catalysed by alanine-glyoxylate transaminase / serine-glyoxylate transaminase / serine-pyruvate transaminase: DEHRE_14375; 2-aminoadipate transaminase: DEHRE_07995.
- Glyoxylate <=> Glycine. L-Alanine + Glyoxylate <=> Pyruvate + Glycine (R00369, EC 2.6.1.44, 2.6.1.-). Catalysed by alanine-glyoxylate transaminase / serine-glyoxylate transaminase / serine-pyruvate transaminase: DEHRE_14375; 2-aminoadipate transaminase: DEHRE_07995.
- Uridine <=> alpha-D-Ribose 1-phosphate. Uridine + Orthophosphate <=> Uracil + alpha-D-Ribose 1-phosphate (R01876, EC 2.4.2.2). Catalysed by pyrimidine-nucleoside phosphorylase: deoA (DEHRE_06755).
- L-Tyrosine <=> Iminoglycine. L-Tyrosine + S-Adenosyl-L-methionine + Reduced acceptor <=> Iminoglycine + 4-Cresol + 5'-Deoxyadenosine + L-Methionine + Acceptor (R10246, EC 4.1.99.19). Catalysed by 2-iminoacetate synthase: thiH (DEHRE_03630).

This pathway is Metabolic pathways - Dehalobacter restrictus.
KEGG pathway drs01100
